Valine, leucine and isoleucine biosynthesis - Streptomyces sp. PBH53
KEGG pathway stpb00290
Organism: Streptomyces sp. PBH53 (Prokaryotes > Bacteria > Actinomycetota > Streptomyces)
Genes are placed on KEGG's reference pathway by orthology. The organism may not use every step.
Class: Metabolism > Amino acid metabolism

## Valine/isoleucine biosynthesis, pyruvate => valine / 2-oxobutanoate => isoleucine (module M00019, complete in this genome)
(1) Pyruvate => (S)-2-Acetolactate. (S)-2-Acetolactate + CO2 <=> 2 Pyruvate (R00226, EC 2.2.1.6). Catalysed by acetolactate synthase I/II/III large subunit: QR97_06865, QR97_09095; acetolactate synthase I/III small subunit: QR97_09100.
(2) (S)-2-Acetolactate <=> 3-Hydroxy-3-methyl-2-oxobutanoic acid (R05071, EC 1.1.1.86). Catalysed by ketol-acid reductoisomerase: QR97_09105.
(3) 3-Hydroxy-3-methyl-2-oxobutanoic acid <=> (R)-2,3-Dihydroxy-3-methylbutanoate. (R)-2,3-Dihydroxy-3-methylbutanoate + NADP+ <=> 3-Hydroxy-3-methyl-2-oxobutanoic acid + NADPH + H+ (R04440, EC 1.1.1.86). Catalysed by ketol-acid reductoisomerase: QR97_09105.
Alternative to steps 2-3: (S)-2-Acetolactate => (R)-2,3-Dihydroxy-3-methylbutanoate. (R)-2,3-Dihydroxy-3-methylbutanoate + NADP+ <=> (S)-2-Acetolactate + NADPH + H+ (R04439, EC 1.1.1.86). Catalysed by ketol-acid reductoisomerase: QR97_09105.
(4) (R)-2,3-Dihydroxy-3-methylbutanoate => 3-Methyl-2-oxobutanoic acid. (R)-2,3-Dihydroxy-3-methylbutanoate <=> 3-Methyl-2-oxobutanoic acid + H2O (R04441, EC 4.2.1.9). Catalysed by dihydroxy-acid dehydratase: QR97_26760.
(5) 3-Methyl-2-oxobutanoic acid => L-Valine. L-Valine + 2-Oxoglutarate <=> 3-Methyl-2-oxobutanoic acid + L-Glutamate (R01214, EC 2.6.1.42). Catalysed by branched-chain amino acid aminotransferase: QR97_09170, QR97_39090.
(6) New starting compound: 2-Oxobutanoate => (S)-2-Aceto-2-hydroxybutanoate. Pyruvate + 2-Oxobutanoate <=> (S)-2-Aceto-2-hydroxybutanoate + CO2 (R08648, EC 2.2.1.6). Catalysed by acetolactate synthase I/II/III large subunit: QR97_06865, QR97_09095; acetolactate synthase I/III small subunit: QR97_09100.
(7) (S)-2-Aceto-2-hydroxybutanoate <=> (R)-3-Hydroxy-3-methyl-2-oxopentanoate (R05069, EC 1.1.1.86). Catalysed by ketol-acid reductoisomerase: QR97_09105.
(8) (R)-3-Hydroxy-3-methyl-2-oxopentanoate <=> (R)-2,3-Dihydroxy-3-methylpentanoate. (R)-2,3-Dihydroxy-3-methylpentanoate + NADP+ <=> (R)-3-Hydroxy-3-methyl-2-oxopentanoate + NADPH + H+ (R05068, EC 1.1.1.86). Catalysed by ketol-acid reductoisomerase: QR97_09105.
(9) (R)-2,3-Dihydroxy-3-methylpentanoate => (S)-3-Methyl-2-oxopentanoic acid. (R)-2,3-Dihydroxy-3-methylpentanoate <=> (S)-3-Methyl-2-oxopentanoic acid + H2O (R05070, EC 4.2.1.9). Catalysed by dihydroxy-acid dehydratase: QR97_26760.
(10) (S)-3-Methyl-2-oxopentanoic acid => L-Isoleucine. L-Isoleucine + 2-Oxoglutarate <=> (S)-3-Methyl-2-oxopentanoic acid + L-Glutamate (R02199, EC 2.6.1.42). Catalysed by branched-chain amino acid aminotransferase: QR97_09170, QR97_39090.

## Leucine biosynthesis, 2-oxoisovalerate => 2-oxoisocaproate (module M00432, complete in this genome)
(1) 3-Methyl-2-oxobutanoic acid + Acetyl-CoA => alpha-Isopropylmalate. alpha-Isopropylmalate + CoA <=> Acetyl-CoA + 3-Methyl-2-oxobutanoic acid + H2O (R01213, EC 2.3.3.13). Catalysed by 2-isopropylmalate synthase: QR97_07960, QR97_08815, QR97_09205.
(2) alpha-Isopropylmalate <=> (2R,3S)-3-Isopropylmalate. alpha-Isopropylmalate <=> 2-Isopropylmaleate + H2O (R03968, EC 4.2.1.33). Catalysed by 3-isopropylmalate/(R)-2-methylmalate dehydratase large subunit: QR97_09375; 3-isopropylmalate/(R)-2-methylmalate dehydratase small subunit: QR97_09380. Then: (2R,3S)-3-Isopropylmalate <=> 2-Isopropylmaleate + H2O (R04001, EC 4.2.1.33). Catalysed by 3-isopropylmalate/(R)-2-methylmalate dehydratase large subunit: QR97_09375; 3-isopropylmalate/(R)-2-methylmalate dehydratase small subunit: QR97_09380.
(3) (2R,3S)-3-Isopropylmalate => 4-Methyl-2-oxopentanoate. (2R,3S)-3-Isopropylmalate + NAD+ <=> (2S)-2-Isopropyl-3-oxosuccinate + NADH + H+ (R04426, EC 1.1.1.85). Catalysed by 3-isopropylmalate dehydrogenase: QR97_09165. Then: 4-Methyl-2-oxopentanoate + CO2 <=> (2S)-2-Isopropyl-3-oxosuccinate (R01652). Non-enzymatic.

## Isoleucine biosynthesis, pyruvate => 2-oxobutanoate (module M00535, partly present)
(1) Pyruvate => (R)-2-Methylmalate. Reaction R07399. No gene is listed for this step.
(2) (R)-2-Methylmalate => 2-Methylmaleate. (R)-2-Methylmalate <=> 2-Methylmaleate + H2O (R03896, EC 4.2.1.35). Catalysed by 3-isopropylmalate/(R)-2-methylmalate dehydratase large subunit: QR97_09375; 3-isopropylmalate/(R)-2-methylmalate dehydratase small subunit: QR97_09380.
(3) 2-Methylmaleate => D-erythro-3-Methylmalate. 2-Methylmaleate + H2O <=> D-erythro-3-Methylmalate (R03898, EC 4.2.1.35). Catalysed by 3-isopropylmalate/(R)-2-methylmalate dehydratase large subunit: QR97_09375; 3-isopropylmalate/(R)-2-methylmalate dehydratase small subunit: QR97_09380.
(4) D-erythro-3-Methylmalate => 2-Oxobutanoate. 2-Oxobutanoate + CO2 + NADH + H+ <=> D-erythro-3-Methylmalate + NAD+ (R00994, EC 1.1.1.85). Catalysed by 3-isopropylmalate dehydrogenase: QR97_09165.

## Further reactions
L-Threonine => 2-Oxobutanoate. L-Threonine <=> 2-Oxobutanoate + Ammonia (R00996, EC 4.3.1.19). Catalysed by threonine dehydratase: QR97_16970, QR97_38350.
3-Methyl-2-oxobutanoic acid <=> L-Valine. L-Valine + Pyruvate <=> 3-Methyl-2-oxobutanoic acid + L-Alanine (R01215, EC 2.6.1.66). Catalysed by alanine-synthesizing transaminase: QR97_17065, QR97_32160.
3-Methyl-2-oxobutanoic acid => L-Valine. L-Valine + H2O + NAD+ <=> 3-Methyl-2-oxobutanoic acid + Ammonia + NADH + H+ (R01434, EC 1.4.1.9). Catalysed by leucine dehydrogenase: QR97_36800.
(S)-3-Methyl-2-oxopentanoic acid => L-Isoleucine. L-Isoleucine + NAD+ + H2O <=> (S)-3-Methyl-2-oxopentanoic acid + Ammonia + NADH + H+ (R02196, EC 1.4.1.9). Catalysed by leucine dehydrogenase: QR97_36800.
L-Leucine <=> 4-Methyl-2-oxopentanoate. L-Leucine + H2O + NAD+ <=> 4-Methyl-2-oxopentanoate + Ammonia + NADH + H+ (R01088, EC 1.4.1.9). Catalysed by leucine dehydrogenase: QR97_36800.
L-Leucine <=> 4-Methyl-2-oxopentanoate. L-Leucine + 2-Oxoglutarate <=> 4-Methyl-2-oxopentanoate + L-Glutamate (R01090, EC 2.6.1.42). Catalysed by branched-chain amino acid aminotransferase: QR97_09170, QR97_39090.

## Modules complete in this genome
Valine/isoleucine biosynthesis, pyruvate => valine / 2-oxobutanoate => isoleucine (M00019)
Isoleucine biosynthesis, threonine => 2-oxobutanoate => isoleucine (M00570)
Leucine biosynthesis, 2-oxoisovalerate => 2-oxoisocaproate (M00432)
